One subsystem of Lactobacillus fermentum strain NCC2970 (Tjmoutinho/Lactobacillus), a genome-scale metabolic model of Limosilactobacillus fermentum: 3 reactions and 3 genes.
The model file names no subsystems; reactions are grouped by the subsystem or pathway that their identifiers have in BiGG, VMH, KEGG or MetaCyc, so a group may be only a fragment of its pathway.

1. ATP:acetate phosphotransferase, EC 2.7.2.1, 2.7.2.15
   ATP + Acetate <=> ADP + Acetylphosphate  (cytosol)
   Genes: 1613__SBML_DOTpSBML_DOT__peg_._1477

2. acetyl-CoA:phosphate acetyltransferase, EC 2.3.1.8
   Phosphate + Acetyl-CoA <=> CoA + Acetylphosphate  (cytosol)
   Genes: 1613__SBML_DOTpSBML_DOT__peg_._1321

3. L-arginine:taurine amidinotransferase, EC 2.1.4.1
   L-Arginine + Taurine <=> Ornithine + Taurocyamine  (cytosol)
   Genes: 1613__SBML_DOTpSBML_DOT__peg_._803

Genes: 1613__SBML_DOTpSBML_DOT__peg_._1477, 1613__SBML_DOTpSBML_DOT__peg_._803, 1613__SBML_DOTpSBML_DOT__peg_._1321

Subsystem: Taurine and hypotaurine metabolism